Cofactor and Prosthetic Group Metabolism in an organism or community that the file does not name
Subsystem of M4_S151.asm1 (Gibbons-Lab/2023_cdiff_venturelli), a genome-scale metabolic model of an organism or community that the file does not name. It holds 6 reactions and 5 genes.
The model file names no subsystems; reactions are grouped by the subsystem or pathway that their identifiers have in BiGG, VMH, KEGG or MetaCyc, so a group may be only a fragment of its pathway.

reaction | equation | compartment | EC | gene rule | PMID
LIPATPT_2: Lipoate-ATP adenylate transferase | ATP + H+ + Lipoate → Lipoyl-AMP + Diphosphate | cytosol | - | M4_S151_k141_73_21 | -
SMIA1: Staphyloferrin A Mediated Iron Acquisition | Fe2+ + Staphyloferrin A ⇌ Iron bound extracellular staphyloferrin A | extracellular space | - | M4_S151_k141_23_113 | -
SMIB1: Staphyloferrin B Mediated Iron Acquisition | Fe2+ + Staphyloferrin B ⇌ Iron bound extracellular staphyloferrin B | extracellular space | - | M4_S151_k141_23_113 | -
THIORDXi: Hydrogen peroxide reductase (thioredoxin) | Hydrogen peroxide + Reduced thioredoxin → 2 H2O + Oxidized thioredoxin | cytosol | 1.11.1.15, 1.11.1.16 | M4_S151_k141_23_78 or M4_S151_k141_73_195 | -
GCVHADPr: GcvH-L complex ADP ribosylation | N-Lipoyl gcvh-L protein + Nicotinamide adenine dinucleotide → N-Lipoyl ADP-ribose gcvh-L protein + Nicotinamide | cytosol | - | - | -
GCVHRADPr: GcvH-L complex reverse ADP ribosylation | N-Lipoyl ADP-ribose gcvh-L protein + H2O → ADPribose + N-Lipoyl gcvh-L protein + H+ | cytosol | - | M4_S151_k141_21_240 | -

Genes: M4_S151_k141_21_240, M4_S151_k141_73_21, M4_S151_k141_23_113, M4_S151_k141_23_78, M4_S151_k141_73_195